# Biosynthesis of secondary metabolites - Azospirillum lipoferum (part 2 of 3)
KEGG pathway ali01110
Organism: Azospirillum lipoferum (Prokaryotes > Bacteria > Alphaproteobacteria > Azospirillum)
The steps and any description are KEGG's general ones. This genome's genes are matched to them by orthology.

Ubiquinone biosynthesis, O2-independent, prokaryotes, chorismate (+ polyprenyl-PP) => ubiquinol (module M00989, partly present)
Step 7: 2-Methoxy-6-all-trans-polyprenyl-1,4-benzoquinol <=> 5-Methoxy-2-methyl-3-(all-trans-polyprenyl)benzene-1,4-diol. Reaction R09737 (ubiE), as in step 7 of module M00117.
Step 8: 5-Methoxy-2-methyl-3-(all-trans-polyprenyl)benzene-1,4-diol <=> 3-Demethylubiquinol. 5-Methoxy-2-methyl-3-(all-trans-polyprenyl)benzene-1,4-diol + Prephenate + Acceptor <=> 3-Demethylubiquinol + Phenylpyruvate + CO2 + Reduced acceptor (R13441, EC 1.97.1.15). Catalysed by 2-(all-trans-polyprenyl)phenol 6-hydroxylase (prephenate) UbiU: AZOLI_p20723; 2-(all-trans-polyprenyl)phenol 6-hydroxylase (prephenate) UbiV: AZOLI_p20724.
Step 9: 3-Demethylubiquinol <=> Ubiquinol. Reaction R12657 (ubiG), as in step 9 of module M00117.

Siroheme biosynthesis, glutamyl-tRNA => siroheme (module M00846, partly present)
Step 1: L-Glutamyl-tRNA(Glu) <=> (S)-4-Amino-5-oxopentanoate. Reaction R04109 (gtrA), as in step 2 of module M00121.
Step 2: (S)-4-Amino-5-oxopentanoate <=> 5-Aminolevulinate. Reaction R02272. No gene is listed for this step.
Step 3: 5-Aminolevulinate <=> Porphobilinogen. Reaction R00036 (hemB), as in step 4 of module M00121.
Step 4: Porphobilinogen <=> Hydroxymethylbilane. Reaction R00084 (hemC), as in step 5 of module M00121.
Step 5: Hydroxymethylbilane <=> Uroporphyrinogen III. Reaction R03165 (hemD, AZOLI_p50183), as in step 6 of module M00121.
Step 6: Uroporphyrinogen III <=> Precorrin 2. 2 S-Adenosyl-L-methionine + Uroporphyrinogen III <=> 2 S-Adenosyl-L-homocysteine + Precorrin 2 (R03194, EC 2.1.1.107). Catalysed by uroporphyrin-III C-methyltransferase: cobA (AZOLI_p40238), AZOLI_p50357.
Step 7: Precorrin 2 <=> Sirohydrochlorin. Precorrin 2 + NAD+ <=> Sirohydrochlorin + NADH + H+ (R03947, EC 1.3.1.76). Catalysed by precorrin-2 dehydrogenase: cysG (AZOLI_0773).
Step 8: Sirohydrochlorin <=> Siroheme. Reaction R02864. No gene is listed for this step.

Petrobactin biosynthesis, spermidine => petrobactin (module M01060, partly present)
Step 1: 3-Dehydroshikimate <=> 3,4-Dihydroxybenzoate. 3-Dehydroshikimate <=> 3,4-Dihydroxybenzoate + H2O (R01627, EC 4.2.1.118). Catalysed by 3-dehydroshikimate dehydratase: AZOLI_p20608.
Step 2: 3,4-Dihydroxybenzoate => (3,4-Dihydroxybenzoyl)adenylate. ATP + 3,4-Dihydroxybenzoate <=> Diphosphate + (3,4-Dihydroxybenzoyl)adenylate (R12576, EC 6.2.1.62). Catalysed by 3,4-dihydroxybenzoate---[aryl-carrier protein] ligase: AZOLI_p20606.
Step 3: (3,4-Dihydroxybenzoyl)adenylate => 3,4-Dihydroxybenzoyl-[aryl-carrier protein]. (3,4-Dihydroxybenzoyl)adenylate + Aryl-carrier protein <=> AMP + 3,4-Dihydroxybenzoyl-[aryl-carrier protein] (R12577, EC 6.2.1.62). Catalysed by 3,4-dihydroxybenzoate---[aryl-carrier protein] ligase: AZOLI_p20606.
Step 4: New starting compound: Spermidine + Citrate => N-Citryl-spermidine. Spermidine + Citrate + ATP <=> N-Citryl-spermidine + AMP + Diphosphate (R12596, EC 6.3.2.-). Catalysed by spermidine-citrate ligase: AZOLI_p20604.
Step 5: N-Citryl-spermidine => N8,N'8-Citryl-bis(spermidine). N-Citryl-spermidine + Spermidine + ATP <=> N8,N'8-Citryl-bis(spermidine) + AMP + Diphosphate (R12598, EC 6.3.2.-). Catalysed by 3,4-dihydroxybenzoyl-citryl-spermidine/N-citryl-spermidine--spermidine ligase: AZOLI_p20605.
Step 6: N8,N'8-Citryl-bis(spermidine) => N1-(3,4-Dihydroxybenzoyl)-N8,N'8-citryl-bis(spermidine). N8,N'8-Citryl-bis(spermidine) + 3,4-Dihydroxybenzoyl-[aryl-carrier protein] <=> N1-(3,4-Dihydroxybenzoyl)-N8,N'8-citryl-bis(spermidine) + Aryl-carrier protein (R12600). Catalysed by petrobactin synthase: Conserved protein of unknown function (AZOLI_p20607).
Step 7: From the product of step 4: N-Citryl-spermidine + 3,4-Dihydroxybenzoyl-[aryl-carrier protein] => N1-(3,4-Dihydroxybenzoyl)-N8-citryl spermidine. N-Citryl-spermidine + 3,4-Dihydroxybenzoyl-[aryl-carrier protein] <=> N1-(3,4-Dihydroxybenzoyl)-N8-citryl spermidine + Aryl-carrier protein (R12597). Catalysed by petrobactin synthase: Conserved protein of unknown function.
Step 8: N1-(3,4-Dihydroxybenzoyl)-N8-citryl spermidine => N1-(3,4-Dihydroxybenzoyl)-N8,N'8-citryl-bis(spermidine). N1-(3,4-Dihydroxybenzoyl)-N8-citryl spermidine + Spermidine + ATP <=> N1-(3,4-Dihydroxybenzoyl)-N8,N'8-citryl-bis(spermidine) + AMP + Diphosphate (R12599, EC 6.3.2.-). Catalysed by 3,4-dihydroxybenzoyl-citryl-spermidine/N-citryl-spermidine--spermidine ligase: AZOLI_p20605.
Step 9: N1-(3,4-Dihydroxybenzoyl)-N8,N'8-citryl-bis(spermidine) => Petrobactin. N1-(3,4-Dihydroxybenzoyl)-N8,N'8-citryl-bis(spermidine) + 3,4-Dihydroxybenzoyl-[aryl-carrier protein] <=> Petrobactin + Aryl-carrier protein (R12601). Catalysed by petrobactin synthase: Conserved protein of unknown function.

Ornithine-ammonia cycle (module M00978, partly present)
Step 1: Ammonia <=> L-Glutamine. ATP + L-Glutamate + Ammonia <=> ADP + Orthophosphate + L-Glutamine (R00253, EC 6.3.1.2). Catalysed by glutamine synthetase: glnA (AZOLI_1867), puuA (AZOLI_p30340).
Step 2: L-Glutamine <=> Carbamoyl phosphate. 2 ATP + L-Glutamine + HCO3- + H2O <=> 2 ADP + Orthophosphate + L-Glutamate + Carbamoyl phosphate (R00575, EC 6.3.5.5). Catalysed by carbamoyl-phosphate synthase large subunit: carB (AZOLI_0141); carbamoyl-phosphate synthase small subunit: carA (AZOLI_0928).
Step 3: Carbamoyl phosphate <=> L-Citrulline. Carbamoyl phosphate + L-Ornithine <=> Orthophosphate + L-Citrulline (R01398, EC 2.1.3.3). Catalysed by ornithine carbamoyltransferase: argF (AZOLI_0274).
Step 4: L-Citrulline <=> N-(L-Arginino)succinate. ATP + L-Citrulline + L-Aspartate <=> AMP + Diphosphate + N-(L-Arginino)succinate (R01954, EC 6.3.4.5). Catalysed by argininosuccinate synthase: argG (AZOLI_2761).
Step 5: N-(L-Arginino)succinate <=> L-Arginine. N-(L-Arginino)succinate <=> Fumarate + L-Arginine (R01086, EC 4.3.2.1). Catalysed by argininosuccinate lyase: argH (AZOLI_p40218).
Step 6: L-Arginine <=> CO2 + Ammonia. Reaction R13308. No gene is listed for this step.

Pantothenate biosynthesis, valine/L-aspartate => pantothenate (module M00119, partly present)
Step 1: L-Valine <=> 3-Methyl-2-oxobutanoic acid. Reaction R01214 (AZOLI_2809, pabC), as in step 5 of module M00019.
Step 2: 3-Methyl-2-oxobutanoic acid <=> 2-Dehydropantoate. 5,10-Methylenetetrahydrofolate + 3-Methyl-2-oxobutanoic acid + H2O <=> Tetrahydrofolate + 2-Dehydropantoate (R01226, EC 2.1.2.11). Catalysed by 3-methyl-2-oxobutanoate hydroxymethyltransferase: panB (AZOLI_1886).
Step 3: 2-Dehydropantoate <=> (R)-Pantoate. (R)-Pantoate + NADP+ <=> 2-Dehydropantoate + NADPH + H+ (R02472, EC 1.1.1.169). Catalysed by 2-dehydropantoate 2-reductase: panE (AZOLI_p10301), AZOLI_p30402.
Step 4: New starting compound: L-Aspartate <=> beta-Alanine. Reaction R00489. No gene is listed for this step.
Step 5: (R)-Pantoate + beta-Alanine <=> Pantothenate. ATP + (R)-Pantoate + beta-Alanine <=> AMP + Diphosphate + Pantothenate (R02473, EC 6.3.2.1). Catalysed by pantoate--beta-alanine ligase: panC (AZOLI_p10480).

C10-C20 isoprenoid biosynthesis, bacteria (module M00364, partly present)
Step 1: Dimethylallyl diphosphate + Isopentenyl diphosphate <=> Geranyl diphosphate. Dimethylallyl diphosphate + Isopentenyl diphosphate <=> Diphosphate + Geranyl diphosphate (R01658, EC 2.5.1.1). Catalysed by farnesyl diphosphate synthase: ispA (AZOLI_p30185).
Step 2: Geranyl diphosphate + Isopentenyl diphosphate <=> trans,trans-Farnesyl diphosphate. Geranyl diphosphate + Isopentenyl diphosphate <=> Diphosphate + trans,trans-Farnesyl diphosphate (R02003, EC 2.5.1.10). Catalysed by farnesyl diphosphate synthase: ispA.
Step 3: trans,trans-Farnesyl diphosphate + Isopentenyl diphosphate <=> Geranylgeranyl diphosphate. Reaction R02061. No gene is listed for this step.

Further reactions
3-Oxo-OPC8-CoA <=> OPC6-CoA. OPC6-CoA + Acetyl-CoA <=> CoA + 3-Oxo-OPC8-CoA (R07891, EC 2.3.1.16). Catalysed by acetyl-CoA acyltransferase: phbA1 (AZOLI_p30357).
3-Oxo-OPC6-CoA <=> OPC4-CoA. OPC4-CoA + Acetyl-CoA <=> CoA + 3-Oxo-OPC6-CoA (R07895, EC 2.3.1.16). Catalysed by acetyl-CoA acyltransferase: phbA1.
3-Oxo-OPC4-CoA <=> (+)-7-Isojasmonic acid CoA. (+)-7-Isojasmonic acid CoA + Acetyl-CoA <=> CoA + 3-Oxo-OPC4-CoA (R07899, EC 2.3.1.16). Catalysed by acetyl-CoA acyltransferase: phbA1.
15-cis-Phytoene <=> all-trans-Phytofluene. 15-cis-Phytoene + Acceptor <=> all-trans-Phytofluene + Reduced acceptor (R09692, EC 1.3.99.28, 1.3.99.29, 1.3.99.31). Catalysed by phytoene desaturase: AZOLI_p10673.
all-trans-Phytofluene <=> all-trans-zeta-Carotene. all-trans-Phytofluene + Acceptor <=> all-trans-zeta-Carotene + Reduced acceptor (R04787, EC 1.3.99.28, 1.3.99.29, 1.3.99.31). Catalysed by phytoene desaturase: AZOLI_p10673.
all-trans-zeta-Carotene <=> all-trans-Neurosporene. all-trans-zeta-Carotene + Reduced acceptor + Oxygen <=> all-trans-Neurosporene + 2 H2O + Acceptor (R04798, EC 1.3.99.26, 1.3.99.28, 1.3.99.31). Catalysed by phytoene desaturase: AZOLI_p10673.
all-trans-Neurosporene <=> Lycopene. all-trans-Neurosporene + Reduced acceptor + Oxygen <=> Lycopene + Acceptor + 2 H2O (R04800, EC 1.3.99.26, 1.3.99.31). Catalysed by phytoene desaturase: AZOLI_p10673.
Acetyl-CoA <=> Acetoacetyl-CoA. 2 Acetyl-CoA <=> CoA + Acetoacetyl-CoA (R00238, EC 2.3.1.16, 2.3.1.9). Catalysed by acetyl-CoA C-acetyltransferase: phbA3 (AZOLI_2388), atoB (AZOLI_p10029), phbA2 (AZOLI_p10676), phbA4 (AZOLI_p30161); acetyl-CoA acyltransferase: phbA1.
trans-Anhydromevalonate 5-phosphate <=> Isopentenyl phosphate. trans-Anhydromevalonate 5-phosphate <=> Isopentenyl phosphate + CO2 (R12895, EC 4.1.1.126). Catalysed by flavin prenyltransferase: ubiX.
Chorismate <=> Isochorismate (R01717, EC 5.4.4.2). Catalysed by salicylate biosynthesis isochorismate synthase: pchA (AZOLI_p20165).
D-Ribulose 1,5-bisphosphate <=> 2-Phosphoglycolate + 3-Phospho-D-glycerate. D-Ribulose 1,5-bisphosphate + Oxygen <=> 3-Phospho-D-glycerate + 2-Phosphoglycolate (R03140, EC 4.1.1.39). Catalysed by ribulose-bisphosphate carboxylase large chain: cbbL (AZOLI_p10724); ribulose-bisphosphate carboxylase small chain: cbbS (AZOLI_p10723).
2-Phosphoglycolate <=> Glycolate. 2-Phosphoglycolate + H2O <=> Glycolate + Orthophosphate (R01334, EC 3.1.3.18). Catalysed by phosphoglycolate phosphatase: AZOLI_1301, AZOLI_1348, AZOLI_2172, cbbZ2 (AZOLI_p10715), cbbZ1 (AZOLI_p20224).
Glycolate + Oxygen <=> Glyoxylate + Hydrogen peroxide (R00475, EC 1.1.3.15). Catalysed by glycolate dehydrogenase FAD-linked subunit: glcD (AZOLI_0349); glycolate dehydrogenase FAD-binding subunit: glcE (AZOLI_0350); glycolate dehydrogenase iron-sulfur subunit: glcF (AZOLI_0351).
Hydrogen peroxide <=> Oxygen. 2 Hydrogen peroxide <=> Oxygen + 2 H2O (R00009, EC 1.11.1.6). Catalysed by catalase: katA (AZOLI_p30387).
Glycine <=> L-Serine. 5,10-Methylenetetrahydrofolate + Glycine + H2O <=> Tetrahydrofolate + L-Serine (R00945, EC 2.1.2.1). Catalysed by glycine hydroxymethyltransferase: glyA2 (AZOLI_0862), glyA1 (AZOLI_p10855).
Hydroxypyruvate <=> D-Glycerate. D-Glycerate + NAD+ <=> Hydroxypyruvate + NADH + H+ (R01388, EC 1.1.1.26, 1.1.1.29, 1.1.1.81). Catalysed by glyoxylate reductase: AZOLI_2757; glycerate dehydrogenase: hprA (AZOLI_p20254); glyoxylate/hydroxypyruvate reductase: AZOLI_0092, AZOLI_p10924.
Hydroxypyruvate <=> D-Glycerate. D-Glycerate + NADP+ <=> Hydroxypyruvate + NADPH + H+ (R01392, EC 1.1.1.79, 1.1.1.81). Catalysed by glyoxylate/hydroxypyruvate reductase: AZOLI_0092, AZOLI_p10924.
Glycine <=> Ammonia. Glycine + Tetrahydrofolate + NAD+ <=> 5,10-Methylenetetrahydrofolate + Ammonia + CO2 + NADH + H+ (R01221, EC 1.4.1.27). Catalysed by glycine cleavage system P protein (glycine dehydrogenase) subunit 1: gcvPA (AZOLI_1254); glycine cleavage system P protein (glycine dehydrogenase) subunit 2: gcvPB (AZOLI_1255); dihydrolipoyl dehydrogenase: lpdA2 (AZOLI_1333), lpdA1 (AZOLI_2619); glycine cleavage system T protein (aminomethyltransferase): gcvT (AZOLI_1252); glycine cleavage system H protein: gcvH (AZOLI_1253).
Demethylmenaquinol <=> Menaquinol. Demethylmenaquinol + S-Adenosyl-L-methionine <=> Menaquinol + S-Adenosyl-L-homocysteine (R09736, EC 2.1.1.163). Catalysed by demethylmenaquinone methyltransferase / 2-methoxy-6-polyprenyl-1,4-benzoquinol methylase: ubiE.
D-Fructose 6-phosphate <=> D-Mannose 6-phosphate. D-Mannose 6-phosphate <=> D-Fructose 6-phosphate (R00772, EC 5.3.1.8). Catalysed by mannose-1-phosphate guanylyltransferase / mannose-6-phosphate isomerase: cpsB (AZOLI_p60182).
D-Mannose 6-phosphate <=> D-Mannose 1-phosphate (R01818, EC 5.4.2.8). Catalysed by phosphomannomutase: exoC (AZOLI_p40165).
D-Mannose 1-phosphate <=> GDP-mannose. GTP + D-Mannose 1-phosphate <=> Diphosphate + GDP-mannose (R00885, EC 2.7.7.13). Catalysed by mannose-1-phosphate guanylyltransferase / mannose-6-phosphate isomerase: cpsB.
L-Galactose <=> L-Galactono-1,4-lactone. L-Galactose + NAD+ <=> L-Galactono-1,4-lactone + NADH + H+ (R07675, EC 1.1.1.122). Catalysed by D-threo-aldose 1-dehydrogenase: AZOLI_p20631.
Glycine <=> 5-Aminolevulinate. Succinyl-CoA + Glycine <=> 5-Aminolevulinate + CoA + CO2 (R00830, EC 2.3.1.37). Catalysed by 5-aminolevulinate synthase: hemA (AZOLI_2712).
Anthranilate <=> Anthraniloyl-CoA. ATP + Anthranilate + CoA <=> AMP + Diphosphate + Anthraniloyl-CoA (R00982, EC 6.2.1.32). Catalysed by 2-aminobenzoate-CoA ligase: AZOLI_p10337.
Anthraniloyl-CoA <=> 2-Methylquinolin-4-ol. Anthraniloyl-CoA + 2 Malonyl-CoA <=> 2-Methylquinolin-4-ol + 3 CO2 + 3 CoA (R12049, EC 2.3.1.-). Catalysed by acyl carrier protein: acpP (AZOLI_1671), AZOLI_p10578, protein of unknown function (AZOLI_p10759).
Indoleglycerol phosphate <=> Indole. Indoleglycerol phosphate <=> Indole + D-Glyceraldehyde 3-phosphate (R02340, EC 4.2.1.20). Catalysed by tryptophan synthase alpha chain: trpA; tryptophan synthase beta chain: trpB.
L-Methionine <=> S-Adenosyl-L-methionine. Orthophosphate + Diphosphate + S-Adenosyl-L-methionine <=> ATP + L-Methionine + H2O (R00177, EC 2.5.1.6). Catalysed by S-adenosylmethionine synthetase: metK (AZOLI_3081).
L-Arogenate <=> L-Phenylalanine. L-Arogenate <=> L-Phenylalanine + H2O + CO2 (R00691, EC 4.2.1.51, 4.2.1.91). Catalysed by cyclohexadienyl dehydratase: AZOLI_p10086; prephenate dehydratase: pheA; chorismate mutase / prephenate dehydratase: AZOLI_p10368.
L-Glutamate + L-Cysteine => gamma-L-Glutamyl-L-cysteine. ATP + L-Glutamate + L-Cysteine <=> ADP + Orthophosphate + gamma-L-Glutamyl-L-cysteine (R00894, EC 6.3.2.2). Catalysed by glutamate---cysteine ligase: gshA (AZOLI_0667).
trans,trans-Farnesyl diphosphate <=> di-trans,poly-cis-Undecaprenyl diphosphate. trans,trans-Farnesyl diphosphate + 8 Isopentenyl diphosphate <=> di-trans,poly-cis-Undecaprenyl diphosphate + 8 Diphosphate (R06447, EC 2.5.1.31). Catalysed by undecaprenyl diphosphate synthase: uppS (AZOLI_1074).
trans,trans-Farnesyl diphosphate <=> all-trans-Octaprenyl diphosphate. trans,trans-Farnesyl diphosphate + 5 Isopentenyl diphosphate <=> all-trans-Octaprenyl diphosphate + 5 Diphosphate (R09248, EC 2.5.1.90). Catalysed by octaprenyl-diphosphate synthase: ispB (AZOLI_p10352).
Acyl-carrier protein + Malonyl-CoA <=> Malonyl-[acyl-carrier protein]. Malonyl-CoA + Acyl-carrier protein <=> CoA + Malonyl-[acyl-carrier protein] (R01626, EC 2.3.1.39). Catalysed by [acyl-carrier-protein] S-malonyltransferase: fabD (AZOLI_1674).
Acetyl-CoA <=> Malonyl-CoA. ATP + Acetyl-CoA + HCO3- <=> ADP + Orthophosphate + Malonyl-CoA (R00742, EC 6.4.1.2). Catalysed by acetyl-CoA carboxylase, biotin carboxylase subunit: accC1 (AZOLI_0970), accC2 (AZOLI_p20718); acetyl-CoA carboxylase carboxyl transferase subunit alpha: accA (AZOLI_2641); acetyl-CoA carboxylase carboxyl transferase subunit beta: accD (AZOLI_2926); acetyl-CoA carboxylase biotin carboxyl carrier protein: accB1 (AZOLI_0969), accB2 (AZOLI_p20719).
Acetaldehyde <=> Acetate. Acetaldehyde + NAD+ + H2O <=> Acetate + NADH + H+ (R00710, EC 1.2.1.3). Catalysed by aldehyde dehydrogenase (NAD+): AZOLI_p10926; alcohol / (R,R)-butanediol / aldehyde dehydrogenase: Alcohol dehydrogenase (AZOLI_p10391).
Acetate <=> Acetyl-CoA. ATP + Acetate + CoA <=> AMP + Diphosphate + Acetyl-CoA (R00235, EC 6.2.1.1). Catalysed by acetyl-CoA synthetase: acsA (AZOLI_2526), AZOLI_p10191, AZOLI_p10640.
Propanoyl-CoA + Acetyl-CoA <=> 2-Methylacetoacetyl-CoA. Propanoyl-CoA + Acetyl-CoA <=> CoA + 2-Methylacetoacetyl-CoA (R00927, EC 2.3.1.16). Catalysed by acetyl-CoA acyltransferase: phbA1.
cis-beta-D-Glucosyl-2-hydroxycinnamate <=> cis-2-Hydroxycinnamate. cis-beta-D-Glucosyl-2-hydroxycinnamate + H2O <=> cis-2-Hydroxycinnamate + D-Glucose (R04998, EC 3.2.1.21). Catalysed by beta-glucosidase: bglA4 (AZOLI_p30407), bglA3 (AZOLI_p40351), bglA1 (AZOLI_p50295), bglA2 (AZOLI_p50317).
Acetaldehyde <=> Acetate. Acetaldehyde + NADP+ + H2O <=> Acetate + NADPH + H+ (R00711, EC 1.2.1.-). Catalysed by aldehyde dehydrogenase: aldB (AZOLI_p40300).
Malonyl-CoA <=> Dodecanoyl-[acyl-carrier protein]. Malonyl-CoA + Acetyl-CoA <=> Dodecanoyl-[acyl-carrier protein] (R11671). Catalysed by 3-oxoacyl-[acyl-carrier protein] reductase: AZOLI_0910, AZOLI_1196, fabG3 (AZOLI_1673), AZOLI_p10582, AZOLI_p10988, AZOLI_p20223, AZOLI_p30277, AZOLI_p40045, AZOLI_p40401; enoyl-[acyl-carrier protein] reductase I: fabI1 (AZOLI_0839), fabI2 (AZOLI_2242); [acyl-carrier-protein] S-malonyltransferase: fabD.
4-Hydroxybenzoyl-CoA <=> 4-Hydroxybenzoate. 4-Hydroxybenzoyl-CoA + H2O <=> 4-Hydroxybenzoate + CoA (R01301, EC 3.1.2.23). Catalysed by 4-hydroxybenzoyl-CoA thioesterase: AZOLI_p40108.
L-Aspartate <=> Oxaloacetate. L-Aspartate + 2-Oxoglutarate <=> Oxaloacetate + L-Glutamate (R00355, EC 2.6.1.1). Catalysed by aspartate aminotransferase: aatA.
Pyruvate <=> Phosphoenolpyruvate. ATP + Pyruvate <=> ADP + Phosphoenolpyruvate (R00200, EC 2.7.1.40). Catalysed by pyruvate kinase: pykA1 (AZOLI_p10291), pykA2 (AZOLI_p10527), pykA3 (AZOLI_p40106).
Pyruvate <=> Acetyl-CoA. Pyruvate + CoA + NAD+ <=> Acetyl-CoA + CO2 + NADH + H+ (R00209, EC 1.2.1.104). Catalysed by pyruvate dehydrogenase E1 component subunit alpha: pdhA (AZOLI_1329); pyruvate dehydrogenase E1 component subunit beta: pdhB (AZOLI_1330); pyruvate dehydrogenase E1 component: AZOLI_p10011; dihydrolipoyl dehydrogenase: lpdA2, lpdA1; pyruvate dehydrogenase E2 component (dihydrolipoyllysine-residue acetyltransferase): acoC (AZOLI_0734), pdhC (AZOLI_1331).
Pyruvate <=> Acetyl-CoA. 2 Reduced ferredoxin + Acetyl-CoA + CO2 + 2 H+ <=> 2 Oxidized ferredoxin + Pyruvate + CoA (R01196, EC 1.2.7.1). Catalysed by pyruvate-ferredoxin/flavodoxin oxidoreductase: AZOLI_p30297.
Oxaloacetate <=> Phosphoenolpyruvate. GTP + Oxaloacetate <=> GDP + Phosphoenolpyruvate + CO2 (R00431, EC 4.1.1.32). Catalysed by phosphoenolpyruvate carboxykinase (GTP): pckG (AZOLI_2969).
Oxaloacetate <=> Phosphoenolpyruvate. ITP + Oxaloacetate <=> IDP + Phosphoenolpyruvate + CO2 (R00726, EC 4.1.1.32). Catalysed by phosphoenolpyruvate carboxykinase (GTP): pckG.
4-Coumarate <=> 4-Hydroxystyrene. 4-Coumarate <=> 4-Hydroxystyrene + CO2 (R02952, EC 4.1.1.102). Catalysed by flavin prenyltransferase: ubiX.
Sinapyl alcohol <=> Syringyl lignin (R03919, EC 1.11.1.21). Catalysed by catalase-peroxidase: katG (AZOLI_p30178).
(S)-4-Hydroxymandelate <=> 4-Hydroxyphenylglyoxylate. (S)-4-Hydroxymandelate + Oxygen <=> 4-Hydroxyphenylglyoxylate + Hydrogen peroxide (R06633, EC 1.1.3.46). Catalysed by 4-hydroxymandelate oxidase: AZOLI_p20485.
L-Tyrosine <=> 3,4-Dihydroxy-L-phenylalanine. L-Tyrosine + Oxygen <=> 3,4-Dihydroxy-L-phenylalanine + H2O (R00731, EC 1.14.18.1). Catalysed by tyrosinase: AZOLI_2891.
L-Tyrosine <=> 3-(4-Hydroxyphenyl)pyruvate. L-Tyrosine + 2-Oxoglutarate <=> 3-(4-Hydroxyphenyl)pyruvate + L-Glutamate (R00734, EC 2.6.1.1, 2.6.1.57, 2.6.1.9). Catalysed by aspartate aminotransferase: aatA; histidinol-phosphate aminotransferase: hisC2, hisC1; aromatic-amino-acid transaminase: AZOLI_p30092.
Tyramine <=> Dopamine. Tyramine + Oxygen + NADH + H+ <=> Dopamine + NAD+ + H2O (R02383, EC 1.14.18.1). Catalysed by tyrosinase: AZOLI_2891.
Coniferyl alcohol <=> Guaiacyl lignin (R02596, EC 1.11.1.21). Catalysed by catalase-peroxidase: katG.
4-Coumaryl alcohol <=> p-Hydroxyphenyl lignin (R04007, EC 1.11.1.21). Catalysed by catalase-peroxidase: katG.
Dimethylallyl diphosphate <=> tRNA containing 6-isopentenyladenosine. Dimethylallyl diphosphate + tRNA adenine <=> Diphosphate + tRNA containing 6-isopentenyladenosine (R01122, EC 2.5.1.75). Catalysed by tRNA dimethylallyltransferase: miaA (AZOLI_2239).
Dimethylallyl diphosphate <=> 1-Hydroxy-2-methyl-2-butenyl 4-diphosphate. Dimethylallyl diphosphate + 2 Oxidized ferredoxin + H2O <=> 1-Hydroxy-2-methyl-2-butenyl 4-diphosphate + 2 Reduced ferredoxin + 2 H+ (R08210, EC 1.17.7.4). Catalysed by 4-hydroxy-3-methylbut-2-en-1-yl diphosphate reductase: ispH.
Menaquinone <=> Menaquinol. Menaquinone + H+ + NADH <=> Menaquinol + NAD+ (R02964, EC 1.6.5.2). Catalysed by NAD(P)H dehydrogenase (quinone): wrbA (AZOLI_p30493).
Isochorismate <=> Salicylate. Isochorismate <=> Salicylate + Pyruvate (R06602, EC 4.2.99.21). Catalysed by isochorismate pyruvate lyase: phcB (AZOLI_p20164).
Phylloquinol <=> Phylloquinone. Phylloquinone + NADH + H+ <=> Phylloquinol + NAD+ (R03816, EC 1.6.5.2). Catalysed by NAD(P)H dehydrogenase (quinone): wrbA.
Diacetyl <=> (S)-Acetoin. Diacetyl + NADH + H+ <=> (S)-Acetoin + NAD+ (R09078, EC 1.1.1.304). Catalysed by meso-butanediol dehydrogenase / (S,S)-butanediol dehydrogenase / diacetyl reductase: budC (AZOLI_0733).
2-Oxoglutarate <=> Succinyl-CoA. 2-Oxoglutarate + CoA + NAD+ <=> Succinyl-CoA + CO2 + NADH + H+ (R08549, EC 1.2.1.105). Catalysed by 2-oxoglutarate dehydrogenase E1 component: sucA (AZOLI_0204); dihydrolipoyl dehydrogenase: lpdA2, lpdA1; 2-oxoglutarate dehydrogenase E2 component (dihydrolipoamide succinyltransferase): sucB (AZOLI_0203).
L-Glutamate <=> 2-Oxoglutarate. 2 L-Glutamate + NADP+ <=> L-Glutamine + 2-Oxoglutarate + NADPH + H+ (R00114, EC 1.4.1.13). Catalysed by glutamate synthase (NADPH) large chain: gltB (AZOLI_2890); glutamate synthase (NADPH) small chain: gltD (AZOLI_2889).
L-Glutamate <=> L-Glutamyl 5-phosphate. ATP + L-Glutamate <=> ADP + L-Glutamyl 5-phosphate (R00239, EC 2.7.2.11). Catalysed by glutamate 5-kinase: proB (AZOLI_2412).
L-Glutamate <=> N-Acetyl-L-glutamate. Acetyl-CoA + L-Glutamate <=> CoA + N-Acetyl-L-glutamate (R00259, EC 2.3.1.1). Catalysed by glutamate N-acetyltransferase / amino-acid N-acetyltransferase: argJ (AZOLI_0220).
N-Acetyl-L-glutamate <=> N-Acetyl-L-glutamate 5-phosphate. ATP + N-Acetyl-L-glutamate <=> ADP + N-Acetyl-L-glutamate 5-phosphate (R02649, EC 2.7.2.8). Catalysed by acetylglutamate kinase: argB (AZOLI_0381).
Uroporphyrinogen I <=> Coproporphyrinogen I. Uroporphyrinogen I <=> Coproporphyrinogen I + 4 CO2 (R04972, EC 4.1.1.37). Catalysed by uroporphyrinogen decarboxylase: hemE.
Heme <=> Heme O. Heme + H2O + trans,trans-Farnesyl diphosphate <=> Heme O + Diphosphate (R07411, EC 2.5.1.141). Catalysed by heme o synthase: coxE (AZOLI_1457).
Heme O <=> Heme A. Heme O + H2O + 2 Acceptor <=> Heme A + 2 Reduced acceptor (R07412, EC 1.17.99.9). Catalysed by heme a synthase: AZOLI_2691.
Heme <=> Biliverdin-IX-delta. Heme + 3 Reduced acceptor + 3 Oxygen <=> Biliverdin-IX-delta + CO + Fe2+ + 3 Acceptor + 3 H2O (R11816, EC 1.14.99.58). Catalysed by heme oxygenase (biliverdin-IX-beta and delta-forming): conserved protein of unknown function (AZOLI_2968).
3-Phospho-D-glycerate <=> 3-Phospho-D-glyceroyl phosphate. ATP + 3-Phospho-D-glycerate <=> ADP + 3-Phospho-D-glyceroyl phosphate (R01512, EC 2.7.2.3). Catalysed by phosphoglycerate kinase: pgk (AZOLI_2630).
3-Phospho-D-glycerate <=> 3-Phosphonooxypyruvate. 3-Phospho-D-glycerate + NAD+ <=> 3-Phosphonooxypyruvate + NADH + H+ (R01513, EC 1.1.1.95). Catalysed by D-3-phosphoglycerate dehydrogenase / 2-oxoglutarate reductase: serA (AZOLI_0924).
L-Serine <=> Pyruvate. L-Serine <=> Pyruvate + Ammonia (R00220, EC 4.3.1.17, 4.3.1.19). Catalysed by L-serine dehydratase: sdaA2 (AZOLI_p10853), sdaA1 (AZOLI_p20225); threonine dehydratase: tdcB1 (AZOLI_p30120), tdcB3 (AZOLI_p40483).
L-Serine <=> O-Phospho-L-serine. O-Phospho-L-serine + H2O <=> L-Serine + Orthophosphate (R00582, EC 3.1.3.3). Catalysed by phosphoserine phosphatase: serB (AZOLI_2240).
O-Phospho-L-serine <=> 3-Phosphonooxypyruvate. O-Phospho-L-serine + 2-Oxoglutarate <=> 3-Phosphonooxypyruvate + L-Glutamate (R04173, EC 2.6.1.52). Catalysed by phosphoserine aminotransferase: serC (AZOLI_p30197).
L-Cystathionine <=> L-Homocysteine. L-Cystathionine + H2O <=> L-Homocysteine + Ammonia + Pyruvate (R01286, EC 4.4.1.13). Catalysed by cysteine-S-conjugate beta-lyase: metC (AZOLI_1584).
L-Homocysteine <=> L-Methionine. 5-Methyltetrahydrofolate + L-Homocysteine <=> Tetrahydrofolate + L-Methionine (R00946, EC 2.1.1.13). Catalysed by 5-methyltetrahydrofolate--homocysteine methyltransferase: metH (AZOLI_0758).
2-(2'-Methylthio)ethylmalic acid <=> 3-(2'-Methylthio)ethylmalic acid (R08620, EC 4.2.1.170). Catalysed by 3-isopropylmalate/(R)-2-methylmalate dehydratase large subunit: leuC1, leuC2, AZOLI_p20493.
2-Oxo-5-methylthiopentanoic acid <=> Homomethionine. 2-Oxo-5-methylthiopentanoic acid + L-Amino acid <=> Homomethionine + 2-Oxo acid (R08622, EC 2.6.1.-). Catalysed by branched-chain amino acid aminotransferase: AZOLI_2809, pabC.
D-Glycerate <=> 2-Phospho-D-glycerate. D-Glycerate + ATP <=> 2-Phospho-D-glycerate + ADP (R08572, EC 2.7.1.165). Catalysed by glycerate 2-kinase: glycerate kinase (AZOLI_p20255), hydroxypyruvate reductase (AZOLI_p40224).
2-Phospho-D-glycerate <=> Phosphoenolpyruvate. 2-Phospho-D-glycerate <=> Phosphoenolpyruvate + H2O (R00658, EC 4.2.1.11). Catalysed by enolase 1/2/3: eno1 (AZOLI_p10268), eno2 (AZOLI_p20459).
2-Phospho-D-glycerate <=> 3-Phospho-D-glycerate (R01518, EC 5.4.2.11, 5.4.2.12). Catalysed by 2,3-bisphosphoglycerate-dependent phosphoglycerate mutase: gpmA (AZOLI_p10567); 2,3-bisphosphoglycerate-independent phosphoglycerate mutase: gpmI (AZOLI_2417).
Ammonia <=> L-Glutamine. L-Glutamine + H2O <=> L-Glutamate + Ammonia (R00256, EC 3.5.1.2, 6.3.5.5). Catalysed by carbamoyl-phosphate synthase large subunit: carB; carbamoyl-phosphate synthase small subunit: carA; phosphoribosylformylglycinamidine synthase subunit PurQ / glutaminase: purQ (AZOLI_2348).
L-Proline <=> (S)-1-Pyrroline-5-carboxylate. L-Proline + NAD+ <=> (S)-1-Pyrroline-5-carboxylate + NADH + H+ (R01248, EC 1.5.1.2). Catalysed by pyrroline-5-carboxylate reductase: proC (AZOLI_1413).
L-Proline <=> (S)-1-Pyrroline-5-carboxylate. L-Proline + NADP+ <=> (S)-1-Pyrroline-5-carboxylate + NADPH + H+ (R01251, EC 1.5.1.2). Catalysed by pyrroline-5-carboxylate reductase: proC.
L-Proline <=> (S)-1-Pyrroline-5-carboxylate. L-Proline + Quinone <=> (S)-1-Pyrroline-5-carboxylate + Hydroquinone (R01253, EC 1.5.5.2). Catalysed by RHH-type transcriptional regulator, proline utilization regulon repressor / proline dehydrogenase / delta 1-pyrroline-5-carboxylate dehydrogenase: putA (AZOLI_p50322).
ATP + Glycerol <=> ADP + sn-Glycerol 3-phosphate (R00847, EC 2.7.1.30). Catalysed by glycerol kinase: glpK (AZOLI_p50190).
Links D-Glyceraldehyde and D-Glycerate. D-Glyceraldehyde + NAD+ + H2O <=> D-Glycerate + NADH + H+ (R01752, EC 1.2.1.3). Catalysed by aldehyde dehydrogenase (NAD+): AZOLI_p10926.
CDP-diacylglycerol <=> Phosphatidylserine. CDP-diacylglycerol + L-Serine <=> CMP + Phosphatidylserine (R01800, EC 2.7.8.8). Catalysed by CDP-diacylglycerol---serine O-phosphatidyltransferase: AZOLI_2161.
Phosphatidylserine <=> Phosphatidylethanolamine. Phosphatidylserine <=> Phosphatidylethanolamine + CO2 (R02055, EC 4.1.1.65). Catalysed by phosphatidylserine decarboxylase: psd (AZOLI_2162).
Phosphatidylethanolamine <=> Phosphatidate. Phosphatidylethanolamine + H2O <=> Ethanolamine + Phosphatidate (R02051, EC 3.1.4.4). Catalysed by phospholipase D1/2: AZOLI_p40322.
Phosphatidate <=> CDP-diacylglycerol. CTP + Phosphatidate <=> Diphosphate + CDP-diacylglycerol (R01799, EC 2.7.7.41). Catalysed by phosphatidate cytidylyltransferase: cdsA (AZOLI_1075).
CDP-diacylglycerol <=> Phosphatidylcholine. CDP-diacylglycerol + Choline <=> CMP + Phosphatidylcholine (R05794, EC 2.7.8.24). Catalysed by phosphatidylcholine synthase: AZOLI_0352.
Phosphatidylcholine <=> Phosphatidate. Phosphatidylcholine + H2O <=> Phosphatidate + Choline (R01310, EC 3.1.4.4). Catalysed by phospholipase D1/2: AZOLI_p40322.
Phosphatidate <=> 1-Acyl-sn-glycerol 3-phosphate. Phosphatidate + CoA <=> 1-Acyl-sn-glycerol 3-phosphate + Acyl-CoA (R02241, EC 2.3.1.51). Catalysed by 1-acyl-sn-glycerol-3-phosphate acyltransferase: AZOLI_p40124.
Phosphatidylethanolamine <=> Phosphatidyl-N-methylethanolamine. S-Adenosyl-L-methionine + Phosphatidylethanolamine <=> S-Adenosyl-L-homocysteine + Phosphatidyl-N-methylethanolamine (R02056, EC 2.1.1.17). Catalysed by phosphatidylethanolamine/phosphatidyl-N-methylethanolamine N-methyltransferase: AZOLI_1556, pmtA (AZOLI_p30245), putative N-methyltransferase (AZOLI_p50184).
